# Carbon metabolism - Sagittula sp. MA-2
KEGG pathway sagz01200
Organism: Sagittula sp. MA-2 (Prokaryotes > Bacteria > Alphaproteobacteria > Sagittula)
Projected from a reference pathway through KEGG orthologs, so not all of it need apply to this organism.
Class: Pathway map

Ethylmalonyl pathway (module M00373, complete in this genome):
1. Acetyl-CoA <=> Acetoacetyl-CoA. 2 Acetyl-CoA <=> CoA + Acetoacetyl-CoA (R00238, EC 2.3.1.9). Catalysed by acetyl-CoA C-acetyltransferase: QNI11_02825, QNI11_04130, QNI11_05955, QNI11_16880, QNI11_18340, QNI11_20860.
2. Acetoacetyl-CoA <=> (R)-3-Hydroxybutanoyl-CoA. (R)-3-Hydroxybutanoyl-CoA + NADP+ <=> Acetoacetyl-CoA + NADPH + H+ (R01977, EC 1.1.1.36). Catalysed by acetoacetyl-CoA reductase: phbB (QNI11_18350).
3. (R)-3-Hydroxybutanoyl-CoA <=> Crotonoyl-CoA. (R)-3-Hydroxybutanoyl-CoA <=> Crotonoyl-CoA + H2O (R03027, EC 4.2.1.55). Catalysed by 3-hydroxybutyryl-CoA dehydratase: QNI11_04065.
4. Crotonoyl-CoA => (2S)-Ethylmalonyl-CoA. (2S)-Ethylmalonyl-CoA + NADP+ <=> Crotonoyl-CoA + CO2 + NADPH + H+ (R09291, EC 1.3.1.85). Catalysed by crotonyl-CoA carboxylase/reductase: ccrA (QNI11_04665).
5. (2S)-Ethylmalonyl-CoA <=> (2R)-Ethylmalonyl-CoA (R09979, EC 5.1.99.1). Catalysed by methylmalonyl-CoA/ethylmalonyl-CoA epimerase: mce (QNI11_20225).
6. (2R)-Ethylmalonyl-CoA <=> (2S)-Methylsuccinyl-CoA (R09292, EC 5.4.99.63). Catalysed by ethylmalonyl-CoA mutase: QNI11_04660.
7. (2S)-Methylsuccinyl-CoA => 2-Methylfumaryl-CoA. (2S)-Methylsuccinyl-CoA + Electron-transferring flavoprotein <=> 2-Methylfumaryl-CoA + Reduced electron-transferring flavoprotein (R09293, EC 1.3.8.12). Catalysed by (2S)-methylsuccinyl-CoA dehydrogenase: QNI11_18205.
8. 2-Methylfumaryl-CoA <=> L-erythro-3-Methylmalyl-CoA. L-erythro-3-Methylmalyl-CoA <=> 2-Methylfumaryl-CoA + H2O (R05076, EC 4.2.1.148). Catalysed by 2-methylfumaryl-CoA hydratase: QNI11_04590.
9. L-erythro-3-Methylmalyl-CoA <=> Propanoyl-CoA + Glyoxylate. Propanoyl-CoA + Glyoxylate <=> L-erythro-3-Methylmalyl-CoA (R00934, EC 4.1.3.24). Catalysed by malyl-CoA/(S)-citramalyl-CoA lyase: QNI11_16165, QNI11_18100.
10. Glyoxylate <=> L-Malyl-CoA. L-Malyl-CoA <=> Acetyl-CoA + Glyoxylate (R00473, EC 4.1.3.24). Catalysed by malyl-CoA/(S)-citramalyl-CoA lyase: QNI11_16165, QNI11_18100.
11. L-Malyl-CoA => (S)-Malate. L-Malyl-CoA + H2O <=> (S)-Malate + CoA (R10612, EC 3.1.2.30). Catalysed by (3S)-malyl-CoA thioesterase: QNI11_04575.
12. From the product of step 9: Propanoyl-CoA => (S)-Methylmalonyl-CoA. ATP + Propanoyl-CoA + HCO3- <=> ADP + Orthophosphate + (S)-Methylmalonyl-CoA (R01859, EC 6.4.1.3). Catalysed by propionyl-CoA carboxylase alpha subunit: QNI11_07380; propionyl-CoA carboxylase beta subunit: QNI11_07350; acetyl-CoA/propionyl-CoA/long-chain acyl-CoA carboxylase, biotin carboxylase, biotin carboxyl carrier protein: QNI11_26150, QNI11_27140.
13. (S)-Methylmalonyl-CoA => (R)-Methylmalonyl-CoA. (R)-Methylmalonyl-CoA <=> (S)-Methylmalonyl-CoA (R02765, EC 5.1.99.1). Catalysed by methylmalonyl-CoA/ethylmalonyl-CoA epimerase: mce.
14. (R)-Methylmalonyl-CoA <=> Succinyl-CoA (R00833, EC 5.4.99.2). Catalysed by methylmalonyl-CoA mutase: scpA (QNI11_07405).

Glycolysis (Embden-Meyerhof pathway), glucose => pyruvate (module M00001, complete in this genome):
1. alpha-D-Glucose => alpha-D-Glucose 6-phosphate. ATP + alpha-D-Glucose <=> ADP + alpha-D-Glucose 6-phosphate (R01786, EC 2.7.1.2). Catalysed by glucokinase: QNI11_08460.
2. alpha-D-Glucose 6-phosphate <=> D-Fructose 6-phosphate (R13199, EC 5.3.1.9). Catalysed by glucose-6-phosphate isomerase: pgi (QNI11_09035); glucose-6-phosphate isomerase, archaeal: QNI11_10255.
3. D-Fructose 6-phosphate => D-Fructose 1,6-bisphosphate. ATP + D-Fructose 6-phosphate <=> ADP + D-Fructose 1,6-bisphosphate (R00756, EC 2.7.1.11). Catalysed by 6-phosphofructokinase 2: QNI11_21110.
4. D-Fructose 1,6-bisphosphate <=> Glycerone phosphate + D-Glyceraldehyde 3-phosphate (R01068, EC 4.1.2.13). Catalysed by fructose-bisphosphate aldolase, class I: QNI11_08120.
5. Glycerone phosphate <=> D-Glyceraldehyde 3-phosphate. D-Glyceraldehyde 3-phosphate <=> Glycerone phosphate (R01015, EC 5.3.1.1). Catalysed by triosephosphate isomerase (TIM): tpiA (QNI11_11575).
6. D-Glyceraldehyde 3-phosphate <=> 3-Phospho-D-glyceroyl phosphate. D-Glyceraldehyde 3-phosphate + Orthophosphate + NAD+ <=> 3-Phospho-D-glyceroyl phosphate + NADH + H+ (R01061, EC 1.2.1.12). Catalysed by glyceraldehyde 3-phosphate dehydrogenase (phosphorylating): gap (QNI11_09410), gap (QNI11_12890).
7. 3-Phospho-D-glyceroyl phosphate <=> 3-Phospho-D-glycerate. ATP + 3-Phospho-D-glycerate <=> ADP + 3-Phospho-D-glyceroyl phosphate (R01512, EC 2.7.2.3). Catalysed by phosphoglycerate kinase: QNI11_08060.
8. 3-Phospho-D-glycerate <=> 2-Phospho-D-glycerate. 2-Phospho-D-glycerate <=> 3-Phospho-D-glycerate (R01518, EC 5.4.2.12). Catalysed by 2,3-bisphosphoglycerate-independent phosphoglycerate mutase: gpmI (QNI11_20175).
9. 2-Phospho-D-glycerate <=> Phosphoenolpyruvate. 2-Phospho-D-glycerate <=> Phosphoenolpyruvate + H2O (R00658, EC 4.2.1.11). Catalysed by enolase 1/2/3: eno (QNI11_08450).
10. Phosphoenolpyruvate => Pyruvate. ATP + Pyruvate <=> ADP + Phosphoenolpyruvate (R00200, EC 2.7.1.40). Catalysed by pyruvate kinase: pyk (QNI11_18290).

Citrate cycle (TCA cycle, Krebs cycle) (module M00009, complete in this genome):
1. Acetyl-CoA + Oxaloacetate <=> Citrate. Citrate + CoA <=> Acetyl-CoA + H2O + Oxaloacetate (R00351, EC 2.3.3.1). Catalysed by citrate synthase: gltA (QNI11_09075), QNI11_16855, QNI11_26005, QNI11_27070.
2. Citrate => Isocitrate. Citrate <=> cis-Aconitate + H2O (R01325, EC 4.2.1.3). Catalysed by aconitate hydratase A / 2-methylisocitrate dehydratase: acnA (QNI11_13055). Then: Isocitrate <=> cis-Aconitate + H2O (R01900, EC 4.2.1.3). Catalysed by aconitate hydratase A / 2-methylisocitrate dehydratase: acnA. Alternatively: Citrate <=> Isocitrate (R01324, EC 4.2.1.3). Catalysed by aconitate hydratase A / 2-methylisocitrate dehydratase: acnA.
3. Isocitrate => 2-Oxoglutarate. Isocitrate + NADP+ <=> Oxalosuccinate + NADPH + H+ (R01899, EC 1.1.1.42). Catalysed by isocitrate dehydrogenase: QNI11_01305, QNI11_09690. Then: Oxalosuccinate <=> 2-Oxoglutarate + CO2 (R00268, EC 1.1.1.42). Catalysed by isocitrate dehydrogenase: QNI11_01305, QNI11_09690. Alternatively: Isocitrate + NADP+ <=> 2-Oxoglutarate + CO2 + NADPH + H+ (R00267, EC 1.1.1.42). Catalysed by isocitrate dehydrogenase: QNI11_01305, QNI11_09690.
4. 2-Oxoglutarate + Enzyme N6-(lipoyl)lysine => [Dihydrolipoyllysine-residue succinyltransferase] S-succinyldihydrolipoyllysine. 2-Oxoglutarate + Thiamin diphosphate <=> 3-Carboxy-1-hydroxypropyl-ThPP + CO2 (R00621, EC 1.2.4.2). Catalysed by 2-oxoglutarate dehydrogenase E1 component: QNI11_04525. Then: 3-Carboxy-1-hydroxypropyl-ThPP + Enzyme N6-(lipoyl)lysine <=> [Dihydrolipoyllysine-residue succinyltransferase] S-succinyldihydrolipoyllysine + Thiamin diphosphate (R03316, EC 1.2.4.2). Catalysed by 2-oxoglutarate dehydrogenase E1 component: QNI11_04525. Alternatively: 2-Oxoglutarate + Enzyme N6-(lipoyl)lysine <=> [Dihydrolipoyllysine-residue succinyltransferase] S-succinyldihydrolipoyllysine + CO2 (R01700, EC 1.2.4.2). Catalysed by 2-oxoglutarate dehydrogenase E1 component: QNI11_04525.
5. [Dihydrolipoyllysine-residue succinyltransferase] S-succinyldihydrolipoyllysine => Succinyl-CoA + Enzyme N6-(dihydrolipoyl)lysine. Succinyl-CoA + Enzyme N6-(dihydrolipoyl)lysine <=> CoA + [Dihydrolipoyllysine-residue succinyltransferase] S-succinyldihydrolipoyllysine (R02570, EC 2.3.1.61). Catalysed by 2-oxoglutarate dehydrogenase E2 component (dihydrolipoamide succinyltransferase): odhB (QNI11_04520).
6. Enzyme N6-(dihydrolipoyl)lysine => Enzyme N6-(lipoyl)lysine. Enzyme N6-(dihydrolipoyl)lysine + NAD+ <=> Enzyme N6-(lipoyl)lysine + NADH + H+ (R07618, EC 1.8.1.4). Catalysed by dihydrolipoyl dehydrogenase: lpdA (QNI11_04485), lpdA (QNI11_08850), lpdA (QNI11_20350), QNI11_22885.
7. Succinyl-CoA <=> Succinate. ATP + Succinate + CoA <=> ADP + Orthophosphate + Succinyl-CoA (R00405, EC 6.2.1.5). Catalysed by succinyl-CoA synthetase alpha subunit: sucD (QNI11_04540); succinyl-CoA synthetase beta subunit: sucC (QNI11_04550).
8. Succinate <=> Fumarate. Quinone + Succinate <=> Hydroquinone + Fumarate (R02164, EC 1.3.5.1). Catalysed by succinate dehydrogenase flavoprotein subunit: sdhA (QNI11_04605); succinate dehydrogenase iron-sulfur subunit: QNI11_04620; succinate dehydrogenase cytochrome b subunit: sdhC (QNI11_04595); succinate dehydrogenase membrane anchor subunit: sdhD (QNI11_04600).
9. Fumarate <=> (S)-Malate. (S)-Malate <=> Fumarate + H2O (R01082, EC 4.2.1.2). Catalysed by fumarate hydratase, class II: fumC (QNI11_10415).
10. (S)-Malate <=> Oxaloacetate. (S)-Malate + NAD+ <=> Oxaloacetate + NADH + H+ (R00342, EC 1.1.1.37). Catalysed by malate dehydrogenase: mdh (QNI11_04560).

Pentose phosphate pathway, non-oxidative phase, fructose-6P => ribose-5P (module M00007, complete in this genome):
1. D-Fructose 6-phosphate + D-Glyceraldehyde 3-phosphate <=> D-Erythrose 4-phosphate + D-Xylulose 5-phosphate (R01067, EC 2.2.1.1). Catalysed by transketolase: QNI11_06880, QNI11_06885, tkt (QNI11_11230).
2. D-Erythrose 4-phosphate + D-Fructose 6-phosphate <=> Sedoheptulose 7-phosphate + D-Glyceraldehyde 3-phosphate. Sedoheptulose 7-phosphate + D-Glyceraldehyde 3-phosphate <=> D-Erythrose 4-phosphate + D-Fructose 6-phosphate (R08575, EC 2.2.1.2). Catalysed by transaldolase: fsa (QNI11_03730).
3. Sedoheptulose 7-phosphate + D-Glyceraldehyde 3-phosphate <=> D-Ribose 5-phosphate + D-Xylulose 5-phosphate (R01641, EC 2.2.1.1). Catalysed by transketolase: QNI11_06880, QNI11_06885, tkt.
4. D-Xylulose 5-phosphate <=> D-Ribulose 5-phosphate. D-Ribulose 5-phosphate <=> D-Xylulose 5-phosphate (R01529, EC 5.1.3.1). Catalysed by ribulose-phosphate 3-epimerase: rpe (QNI11_04730).
5. D-Ribulose 5-phosphate <=> D-Ribose 5-phosphate. D-Ribose 5-phosphate <=> D-Ribulose 5-phosphate (R01056, EC 5.3.1.6). Catalysed by ribose 5-phosphate isomerase A: rpiA (QNI11_14545).

Entner-Doudoroff pathway, glucose-6P => glyceraldehyde-3P + pyruvate (module M00008, complete in this genome):
1. beta-D-Glucose 6-phosphate => D-Glucono-1,5-lactone 6-phosphate. beta-D-Glucose 6-phosphate + NADP+ <=> D-Glucono-1,5-lactone 6-phosphate + NADPH + H+ (R02736, EC 1.1.1.363, 1.1.1.49). Catalysed by glucose-6-phosphate 1-dehydrogenase: zwf (QNI11_09025).
2. D-Glucono-1,5-lactone 6-phosphate => 6-Phospho-D-gluconate. D-Glucono-1,5-lactone 6-phosphate + H2O <=> 6-Phospho-D-gluconate (R02035, EC 3.1.1.31). Catalysed by 6-phosphogluconolactonase: pgl (QNI11_09030).
3. 6-Phospho-D-gluconate => 2-Dehydro-3-deoxy-6-phospho-D-gluconate. 6-Phospho-D-gluconate <=> 2-Dehydro-3-deoxy-6-phospho-D-gluconate + H2O (R02036, EC 4.2.1.12). Catalysed by phosphogluconate dehydratase: edd (QNI11_10455).
4. 2-Dehydro-3-deoxy-6-phospho-D-gluconate <=> D-Glyceraldehyde 3-phosphate + Pyruvate (R05605, EC 4.1.2.14). Catalysed by 2-dehydro-3-deoxyphosphogluconate aldolase / (4S)-4-hydroxy-2-oxoglutarate aldolase: eda (QNI11_10460).

Glycine cleavage system (module M00621, complete in this genome):
1. Glycine + Lipoylprotein <=> [Protein]-S8-aminomethyldihydrolipoyllysine + CO2 (R03425, EC 1.4.4.2). Catalysed by glycine cleavage system P protein (glycine dehydrogenase): gcvP (QNI11_21100).
2. [Protein]-S8-aminomethyldihydrolipoyllysine + Tetrahydrofolate <=> Dihydrolipoylprotein + 5,10-Methylenetetrahydrofolate + Ammonia (R04125, EC 2.1.2.10). Catalysed by glycine cleavage system T protein (aminomethyltransferase): gcvT (QNI11_20625).
3. Dihydrolipoylprotein => Lipoylprotein. Dihydrolipoylprotein + NAD+ <=> Lipoylprotein + NADH + H+ (R03815, EC 1.8.1.4). Catalysed by dihydrolipoyl dehydrogenase: lpdA, QNI11_22885.
4. From the substrate of step 2: Glycine + Tetrahydrofolate => Ammonia + 5,10-Methylenetetrahydrofolate. Glycine + Tetrahydrofolate + NAD+ <=> 5,10-Methylenetetrahydrofolate + Ammonia + CO2 + NADH + H+ (R01221, EC 1.4.1.27). Catalysed by glycine cleavage system P protein (glycine dehydrogenase): gcvP; dihydrolipoyl dehydrogenase: lpdA, QNI11_22885; glycine cleavage system T protein (aminomethyltransferase): gcvT; glycine cleavage system H protein: gcvH (QNI11_20630).

Serine biosynthesis, glycerate-3P => serine (module M00020, complete in this genome):
1. 3-Phospho-D-glycerate => 3-Phosphonooxypyruvate. 3-Phospho-D-glycerate + NAD+ <=> 3-Phosphonooxypyruvate + NADH + H+ (R01513, EC 1.1.1.95). Catalysed by D-3-phosphoglycerate dehydrogenase / 2-oxoglutarate reductase: QNI11_19530, serA (QNI11_20010), QNI11_23255, QNI11_24635.
2. 3-Phosphonooxypyruvate => O-Phospho-L-serine. O-Phospho-L-serine + 2-Oxoglutarate <=> 3-Phosphonooxypyruvate + L-Glutamate (R04173, EC 2.6.1.52). Catalysed by phosphoserine aminotransferase: QNI11_20015.
3. O-Phospho-L-serine => L-Serine. O-Phospho-L-serine + H2O <=> L-Serine + Orthophosphate (R00582, EC 3.1.3.3). Catalysed by phosphoserine phosphatase: serB (QNI11_20640).

Cysteine biosynthesis, serine => cysteine (module M00021, complete in this genome):
1. L-Serine => O-Acetyl-L-serine. L-Serine + Acetyl-CoA <=> O-Acetyl-L-serine + CoA (R00586, EC 2.3.1.30). Catalysed by serine O-acetyltransferase: cysE (QNI11_08015), cysE (QNI11_15225), QNI11_22040.
2. O-Acetyl-L-serine + Hydrogen sulfide => L-Cysteine. O-Acetyl-L-serine + Hydrogen sulfide <=> L-Cysteine + Acetate (R00897, EC 2.5.1.47). Catalysed by cysteine synthase: QNI11_08975, QNI11_19290.

Phosphate acetyltransferase-acetate kinase pathway, acetyl-CoA => acetate (module M00579, complete in this genome):
1. Acetyl-CoA <=> Acetyl phosphate. Acetyl-CoA + Orthophosphate <=> CoA + Acetyl phosphate (R00230, EC 2.3.1.8). Catalysed by phosphate acetyltransferase: QNI11_22095.
2. Acetyl phosphate <=> Acetate. ATP + Acetate <=> ADP + Acetyl phosphate (R00315, EC 2.7.2.1). Catalysed by acetate kinase: QNI11_13575.

CAM (Crassulacean acid metabolism), light (module M00169, complete in this genome):
1. (S)-Malate <=> Pyruvate + CO2. (S)-Malate + NADP+ <=> Pyruvate + CO2 + NADPH + H+ (R00216, EC 1.1.1.40). Catalysed by malate dehydrogenase (oxaloacetate-decarboxylating)(NADP+): QNI11_03220, QNI11_21305.
2. Pyruvate => Phosphoenolpyruvate. ATP + Pyruvate + Orthophosphate <=> AMP + Phosphoenolpyruvate + Diphosphate (R00206, EC 2.7.9.1). Catalysed by pyruvate, orthophosphate dikinase: QNI11_07520.

3-Hydroxypropionate bi-cycle (module M00376, partly present):
1. Acetyl-CoA => Malonyl-CoA. ATP + Acetyl-CoA + HCO3- <=> ADP + Orthophosphate + Malonyl-CoA (R00742, EC 6.4.1.2). Catalysed by acetyl-CoA carboxylase, biotin carboxylase subunit: accC (QNI11_05205); acetyl-CoA carboxylase carboxyl transferase subunit alpha: QNI11_18130; acetyl-CoA carboxylase carboxyl transferase subunit beta: accD (QNI11_20525); acetyl-CoA carboxylase biotin carboxyl carrier protein: accB (QNI11_05210); acetyl-CoA/propionyl-CoA/long-chain acyl-CoA carboxylase, biotin carboxylase, biotin carboxyl carrier protein: QNI11_26150, QNI11_27140.
2. Malonyl-CoA => 3-Oxopropanoate. Reaction R00740. No gene is listed for this step.
3. 3-Oxopropanoate => 3-Hydroxypropanoate. Reaction R09289. No gene is listed for this step.
4. 3-Hydroxypropanoate => 3-Hydroxypropionyl-CoA. Reaction R09286. No gene is listed for this step.
5. 3-Hydroxypropionyl-CoA => Propenoyl-CoA. 3-Hydroxypropionyl-CoA <=> Propenoyl-CoA + H2O (R03045, EC 4.2.1.17). Catalysed by 3-hydroxyacyl-CoA dehydrogenase / enoyl-CoA hydratase / 3-hydroxybutyryl-CoA epimerase: QNI11_02830, QNI11_05945, QNI11_16885.
6. Propenoyl-CoA => Propanoyl-CoA. Reaction R00919. No gene is listed for this step.
7. Propanoyl-CoA => (S)-Methylmalonyl-CoA. Reaction R01859 (QNI11_07380, QNI11_07350, QNI11_26150, QNI11_27140), as in step 12 of module M00373.
8. (S)-Methylmalonyl-CoA => (R)-Methylmalonyl-CoA. Reaction R02765 (mce), as in step 13 of module M00373.
9. (R)-Methylmalonyl-CoA => Succinyl-CoA. Reaction R00833 (scpA), as in step 14 of module M00373.
10. Succinyl-CoA <=> Succinate. Reaction R00406. No gene is listed for this step.
11. Succinate <=> Fumarate. Reaction R02164 (sdhA, QNI11_04620, sdhC, sdhD), as in step 8 of module M00009.
12. Fumarate <=> (S)-Malate. Reaction R01082 (fumC), as in step 9 of module M00009.
13. (S)-Malate <=> L-Malyl-CoA. Reaction R00406. No gene is listed for this step.
14. L-Malyl-CoA <=> Acetyl-CoA + Glyoxylate. Reaction R00473 (QNI11_16165, QNI11_18100), as in step 10 of module M00373.
15. From the product of step 6: Propanoyl-CoA <=> L-erythro-3-Methylmalyl-CoA. Reaction R00934 (QNI11_16165, QNI11_18100), as in step 9 of module M00373.
16. L-erythro-3-Methylmalyl-CoA <=> 2-Methylfumaryl-CoA. Reaction R05076 (QNI11_04590), as in step 8 of module M00373.
17. 2-Methylfumaryl-CoA <=> 3-Methylfumaryl-CoA (R09283, EC 5.4.1.3). Catalysed by 2-methylfumaryl-CoA isomerase: QNI11_16145.
18. 3-Methylfumaryl-CoA => (3S)-Citramalyl-CoA. 3-Methylfumaryl-CoA + H2O <=> (3S)-Citramalyl-CoA (R09282, EC 4.2.1.153). Catalysed by 3-methylfumaryl-CoA hydratase: QNI11_16150, QNI11_22360, QNI11_25995.
19. (3S)-Citramalyl-CoA <=> Acetyl-CoA + Pyruvate (R00237, EC 4.1.3.25). Catalysed by malyl-CoA/(S)-citramalyl-CoA lyase: QNI11_16165, QNI11_18100.

Reductive pentose phosphate cycle (Calvin cycle) (module M00165, partly present):
1. CO2 + D-Ribulose 1,5-bisphosphate => 3-Phospho-D-glycerate. Reaction R00024. No gene is listed for this step.
2. 3-Phospho-D-glycerate <=> 3-Phospho-D-glyceroyl phosphate. Reaction R01512 (QNI11_08060), as in step 7 of module M00001.
3. 3-Phospho-D-glyceroyl phosphate <=> D-Glyceraldehyde 3-phosphate. Reaction R01061 (gap), as in step 6 of module M00001.
4. D-Glyceraldehyde 3-phosphate <=> Glycerone phosphate. Reaction R01015 (tpiA), as in step 5 of module M00001.
5. D-Glyceraldehyde 3-phosphate + Glycerone phosphate <=> D-Fructose 1,6-bisphosphate. Reaction R01068 (QNI11_08120), as in step 4 of module M00001.
6. D-Fructose 1,6-bisphosphate => D-Fructose 6-phosphate. D-Fructose 1,6-bisphosphate + H2O <=> D-Fructose 6-phosphate + Orthophosphate (R00762, EC 3.1.3.11). Catalysed by fructose-1,6-bisphosphatase I: QNI11_10110; fructose-1,6-bisphosphatase II / sedoheptulose-1,7-bisphosphatase: glpX (QNI11_15790).
7. D-Fructose 6-phosphate + D-Glyceraldehyde 3-phosphate <=> D-Erythrose 4-phosphate + D-Xylulose 5-phosphate. Reaction R01067 (QNI11_06880, QNI11_06885, tkt), as in step 1 of module M00007.
8. D-Erythrose 4-phosphate + Glycerone phosphate => Sedoheptulose 1,7-bisphosphate. Sedoheptulose 1,7-bisphosphate <=> Glycerone phosphate + D-Erythrose 4-phosphate (R01829, EC 4.1.2.13). Catalysed by fructose-bisphosphate aldolase, class I: QNI11_08120.
9. From the product of step 7: D-Erythrose 4-phosphate + D-Fructose 6-phosphate <=> Sedoheptulose 7-phosphate + D-Glyceraldehyde 3-phosphate. Reaction R08575 (fsa), as in step 2 of module M00007.
10. From the product of step 8: Sedoheptulose 1,7-bisphosphate => Sedoheptulose 7-phosphate. Sedoheptulose 1,7-bisphosphate + H2O <=> Sedoheptulose 7-phosphate + Orthophosphate (R01845, EC 3.1.3.11, 3.1.3.37). Catalysed by fructose-1,6-bisphosphatase II / sedoheptulose-1,7-bisphosphatase: glpX.
11. Sedoheptulose 7-phosphate + D-Glyceraldehyde 3-phosphate <=> D-Ribose 5-phosphate + D-Xylulose 5-phosphate. Reaction R01641 (QNI11_06880, QNI11_06885, tkt), as in step 3 of module M00007.
12. D-Ribose 5-phosphate <=> D-Ribulose 5-phosphate. Reaction R01056 (rpiA), as in step 5 of module M00007.
13. From the product of step 11: D-Xylulose 5-phosphate <=> D-Ribulose 5-phosphate. Reaction R01529 (rpe), as in step 4 of module M00007.
14. D-Ribulose 5-phosphate => D-Ribulose 1,5-bisphosphate. Reaction R01523. No gene is listed for this step.

Formaldehyde assimilation, serine pathway (module M00346, partly present):
1. Glycine => L-Serine. 5,10-Methylenetetrahydrofolate + Glycine + H2O <=> Tetrahydrofolate + L-Serine (R00945, EC 2.1.2.1). Catalysed by glycine hydroxymethyltransferase: glyA (QNI11_03180).
2. L-Serine => Hydroxypyruvate. L-Serine + Glyoxylate <=> Hydroxypyruvate + Glycine (R00588, EC 2.6.1.45). Catalysed by alanine-glyoxylate transaminase / serine-glyoxylate transaminase / serine-pyruvate transaminase: QNI11_15860, QNI11_16170.
3. Hydroxypyruvate => D-Glycerate. Reaction R01388. No gene is listed for this step.
4. D-Glycerate => 2-Phospho-D-glycerate. D-Glycerate + ATP <=> 2-Phospho-D-glycerate + ADP (R08572, EC 2.7.1.165). Catalysed by glycerate 2-kinase: QNI11_10665.
5. 2-Phospho-D-glycerate <=> Phosphoenolpyruvate. Reaction R00658 (eno), as in step 9 of module M00001.
6. Phosphoenolpyruvate => Oxaloacetate. Reaction R00345. No gene is listed for this step.
7. Oxaloacetate <=> (S)-Malate. Reaction R00342 (mdh), as in step 10 of module M00009.
8. (S)-Malate => L-Malyl-CoA. ATP + (S)-Malate + CoA <=> ADP + Orthophosphate + L-Malyl-CoA (R01256, EC 6.2.1.9). Catalysed by malate-CoA ligase subunit alpha: sucD (QNI11_16155); malate-CoA ligase subunit beta: QNI11_16160.
9. L-Malyl-CoA <=> Glyoxylate. Reaction R00473 (QNI11_16165, QNI11_18100), as in step 10 of module M00373.
10. Glyoxylate => Glycine. Reaction R00588 (QNI11_15860, QNI11_16170), as in step 2 of module M00346.

Photorespiration (module M00532, partly present):
1. D-Ribulose 1,5-bisphosphate => 2-Phosphoglycolate + 3-Phospho-D-glycerate. Reaction R03140. No gene is listed for this step.
2. 2-Phosphoglycolate => Glycolate. Reaction R01334. No gene is listed for this step.
3. Glycolate + Oxygen => Glyoxylate + Hydrogen peroxide. Reaction R00475. No gene is listed for this step.
4. Hydrogen peroxide => Oxygen. 2 Hydrogen peroxide <=> Oxygen + 2 H2O (R00009, EC 1.11.1.6). Catalysed by catalase: QNI11_09195.
5. From the product of step 3: Glyoxylate + L-Glutamate => 2-Oxoglutarate + Glycine. Glycine + 2-Oxoglutarate <=> Glyoxylate + L-Glutamate (R00372, EC 2.6.1.44). Catalysed by alanine-glyoxylate transaminase / serine-glyoxylate transaminase / serine-pyruvate transaminase: QNI11_15860, QNI11_16170.
  Alternative to step 5: Glyoxylate => Glycine. L-Alanine + Glyoxylate <=> Pyruvate + Glycine (R00369, EC 2.6.1.44). Catalysed by alanine-glyoxylate transaminase / serine-glyoxylate transaminase / serine-pyruvate transaminase: QNI11_15860, QNI11_16170.
6. Glycine => L-Serine. Reaction R00945 (glyA), as in step 1 of module M00346.
7. L-Serine + Glyoxylate => Hydroxypyruvate + Glycine. Reaction R00588 (QNI11_15860, QNI11_16170), as in step 2 of module M00346.
8. Hydroxypyruvate => D-Glycerate. Reaction R01388 or R01392. No gene is listed for this step.
9. D-Glycerate => 3-Phospho-D-glycerate. Reaction R01514. No gene is listed for this step.
10. From the product of step 7: Glycine => Ammonia. Reaction R01221 (gcvP, lpdA, QNI11_22885, gcvT, gcvH), as in step 4 of module M00621.

Further reactions:
  Crotonoyl-CoA <=> (S)-3-Hydroxybutanoyl-CoA. (S)-3-Hydroxybutanoyl-CoA <=> Crotonoyl-CoA + H2O (R03026, EC 4.2.1.150, 4.2.1.17). Catalysed by short-chain-enoyl-CoA hydratase: QNI11_21630, QNI11_27485; 3-hydroxyacyl-CoA dehydrogenase / enoyl-CoA hydratase / 3-hydroxybutyryl-CoA epimerase: QNI11_02830, QNI11_05945, QNI11_16885.
  (S)-3-Hydroxybutanoyl-CoA <=> Acetoacetyl-CoA. (S)-3-Hydroxybutanoyl-CoA + NAD+ <=> Acetoacetyl-CoA + NADH + H+ (R01975, EC 1.1.1.35). Catalysed by 3-hydroxyacyl-CoA dehydrogenase / enoyl-CoA hydratase / 3-hydroxybutyryl-CoA epimerase: QNI11_02830, QNI11_05945, QNI11_16885; 3-hydroxyacyl-CoA dehydrogenase: QNI11_05310, QNI11_13835.
  Pyruvate => Oxaloacetate. ATP + Pyruvate + HCO3- <=> ADP + Orthophosphate + Oxaloacetate (R00344, EC 6.4.1.1). Catalysed by pyruvate carboxylase: QNI11_07260.
  beta-D-Glucose 6-phosphate => D-Glucono-1,5-lactone 6-phosphate. beta-D-Glucose 6-phosphate + NAD+ <=> D-Glucono-1,5-lactone 6-phosphate + NADH + H+ (R10907, EC 1.1.1.363). Catalysed by glucose-6-phosphate 1-dehydrogenase: zwf.
  Acetate => Acetyl-CoA. ATP + Acetate + CoA <=> AMP + Diphosphate + Acetyl-CoA (R00235, EC 6.2.1.1). Catalysed by acetyl-CoA synthetase: acs (QNI11_05225), QNI11_12725, acs (QNI11_13800), QNI11_26095.
  Formate + Tetrahydrofolate => 10-Formyltetrahydrofolate. Tetrahydrofolate + Formate + ATP <=> ADP + Orthophosphate + 10-Formyltetrahydrofolate (R00943, EC 6.3.4.3). Catalysed by formate--tetrahydrofolate ligase: QNI11_18005.
  10-Formyltetrahydrofolate => 5,10-Methenyltetrahydrofolate. 5,10-Methenyltetrahydrofolate + H2O <=> 10-Formyltetrahydrofolate + H+ (R01655, EC 3.5.4.9). Catalysed by methylenetetrahydrofolate dehydrogenase (NADP+) / methenyltetrahydrofolate cyclohydrolase: folD (QNI11_17995).
  5,10-Methenyltetrahydrofolate => 5,10-Methylenetetrahydrofolate. 5,10-Methylenetetrahydrofolate + NADP+ <=> 5,10-Methenyltetrahydrofolate + NADPH (R01220, EC 1.5.1.5). Catalysed by methylenetetrahydrofolate dehydrogenase (NADP+) / methenyltetrahydrofolate cyclohydrolase: folD.
  5,10-Methylenetetrahydrofolate => 5-Methyltetrahydrofolate. 5-Methyltetrahydrofolate + NAD+ <=> 5,10-Methylenetetrahydrofolate + NADH + H+ (R07168, EC 1.5.1.54). Catalysed by methylenetetrahydrofolate reductase (NADH): metF (QNI11_06910), QNI11_10705.
  3-Oxopropanoate => Acetyl-CoA. 3-Oxopropanoate + CoA + NAD+ <=> Acetyl-CoA + CO2 + NADH + H+ (R00705, EC 1.2.1.18, 1.2.1.27). Catalysed by malonate-semialdehyde dehydrogenase (acetylating) / methylmalonate-semialdehyde dehydrogenase: QNI11_12920.
  3-Oxopropanoate => Acetyl-CoA. 3-Oxopropanoate + CoA + NADP+ <=> Acetyl-CoA + CO2 + NADPH + H+ (R00706, EC 1.2.1.18). Catalysed by malonate-semialdehyde dehydrogenase (acetylating) / methylmalonate-semialdehyde dehydrogenase: QNI11_12920.
  Trimethylamine => 2-(Methylthio)ethanesulfonate. Trimethylamine + Coenzyme M <=> 2-(Methylthio)ethanesulfonate + Dimethylamine (R09124, EC 2.1.1.250). Catalysed by trimethylamine---corrinoid protein Co-methyltransferase: QNI11_09180, QNI11_10955, QNI11_17010.
  2-Dehydro-3-deoxy-D-gluconate => 2-Dehydro-3-deoxy-6-phospho-D-gluconate. ATP + 2-Dehydro-3-deoxy-D-gluconate <=> ADP + 2-Dehydro-3-deoxy-6-phospho-D-gluconate (R01541, EC 2.7.1.45). Catalysed by 2-dehydro-3-deoxygluconokinase: QNI11_06760.
  Oxaloacetate => Phosphoenolpyruvate. ATP + Oxaloacetate <=> ADP + Phosphoenolpyruvate + CO2 (R00341, EC 4.1.1.49). Catalysed by phosphoenolpyruvate carboxykinase (ATP): QNI11_00200.
  D-Ribose 5-phosphate <=> 5-Phospho-alpha-D-ribose 1-diphosphate. ATP + D-Ribose 5-phosphate <=> AMP + 5-Phospho-alpha-D-ribose 1-diphosphate (R01049, EC 2.7.6.1). Catalysed by ribose-phosphate pyrophosphokinase: QNI11_18560.
  2-Oxoglutarate <=> L-Glutamate. L-Glutamate + NADP+ + H2O <=> 2-Oxoglutarate + Ammonia + NADPH + H+ (R00248, EC 1.4.1.3). Catalysed by glutamate dehydrogenase (NAD(P)+): QNI11_04975.
  (Z)-But-2-ene-1,2,3-tricarboxylate <=> (2S,3R)-3-Hydroxybutane-1,2,3-tricarboxylate. (2S,3R)-3-Hydroxybutane-1,2,3-tricarboxylate <=> (Z)-But-2-ene-1,2,3-tricarboxylate + H2O (R04425, EC 4.2.1.99). Catalysed by aconitate hydratase A / 2-methylisocitrate dehydratase: acnA.
  (S)-Malate <=> Acetyl-CoA + Glyoxylate. (S)-Malate + CoA <=> Acetyl-CoA + H2O + Glyoxylate (R00472, EC 2.3.3.9). Catalysed by malate synthase: QNI11_21890.
  Pyruvate => Acetyl-CoA. Pyruvate + CoA + NAD+ <=> Acetyl-CoA + CO2 + NADH + H+ (R00209, EC 1.2.1.104). Catalysed by pyruvate dehydrogenase E1 component subunit alpha: pdhA (QNI11_08040); pyruvate dehydrogenase E1 component subunit beta: QNI11_08030; pyruvate dehydrogenase E1 component: aceE (QNI11_20360), mdeB (QNI11_24435); dihydrolipoyl dehydrogenase: lpdA, QNI11_22885; pyruvate dehydrogenase E2 component (dihydrolipoyllysine-residue acetyltransferase): QNI11_08020, aceF (QNI11_20355), QNI11_24430.
  Succinate semialdehyde <=> 4-Hydroxybutanoic acid. 4-Hydroxybutanoic acid + NAD+ <=> Succinate semialdehyde + NADH + H+ (R01644, EC 1.1.1.61). Catalysed by 4-hydroxybutyrate dehydrogenase: QNI11_03130.
  (S)-3-Hydroxybutanoyl-CoA <=> Acetoacetyl-CoA. (S)-3-Hydroxybutanoyl-CoA + NADP+ <=> Acetoacetyl-CoA + NADPH + H+ (R01976, EC 1.1.1.157). Catalysed by 3-hydroxybutyryl-CoA dehydrogenase: QNI11_00240.
  2-Oxoglutarate => Succinyl-CoA. 2-Oxoglutarate + CoA + NAD+ <=> Succinyl-CoA + CO2 + NADH + H+ (R08549, EC 1.2.1.105). Catalysed by 2-oxoglutarate dehydrogenase E1 component: QNI11_04525; dihydrolipoyl dehydrogenase: lpdA, QNI11_22885; 2-oxoglutarate dehydrogenase E2 component (dihydrolipoamide succinyltransferase): odhB.
  alpha-D-Glucose 6-phosphate <=> beta-D-Fructose 6-phosphate (R02740, EC 5.3.1.9). Catalysed by glucose-6-phosphate isomerase: pgi; glucose-6-phosphate isomerase, archaeal: QNI11_10255.
  L-Serine => Ammonia + Pyruvate. L-Serine <=> Pyruvate + Ammonia (R00220, EC 4.3.1.17, 4.3.1.19). Catalysed by L-serine dehydratase: QNI11_13250; threonine dehydratase: QNI11_04205, QNI11_20100, ilvA (QNI11_21270).
  Formate => CO2. Formate + NAD+ <=> H+ + CO2 + NADH (R00519, EC 1.17.1.9). Catalysed by formate dehydrogenase major subunit: fdhF (QNI11_03845), QNI11_23645; formate dehydrogenase iron-sulfur subunit: fdh3B (QNI11_23640); formate dehydrogenase subunit gamma: QNI11_23635; formate dehydrogenase beta subunit: QNI11_07070.
  Formaldehyde => Formate. S-Formylglutathione + H2O <=> Formate + Glutathione (R00527, EC 3.1.2.12). Catalysed by S-formylglutathione hydrolase: fghA (QNI11_20470), fghA (QNI11_23535).
  Formaldehyde => Formate. Glutathione + Formaldehyde <=> S-(Hydroxymethyl)glutathione (R06982, EC 4.4.1.22). Catalysed by S-(hydroxymethyl)glutathione synthase: gfa (QNI11_23460).
  Formaldehyde => Formate. S-(Hydroxymethyl)glutathione + NAD+ <=> S-Formylglutathione + NADH + H+ (R06983, EC 1.1.1.284). Catalysed by S-(hydroxymethyl)glutathione dehydrogenase / alcohol dehydrogenase: QNI11_20595, QNI11_23540.
  D-Glucono-1,5-lactone => D-Gluconic acid. D-Glucono-1,5-lactone + H2O <=> D-Gluconic acid (R01519, EC 3.1.1.17). Catalysed by gluconolactonase: QNI11_03035, QNI11_27375.

Modules complete in this genome:
  Serine biosynthesis, glycerate-3P => serine (M00020)
  Cysteine biosynthesis, serine => cysteine (M00021)
  Citrate cycle, first carbon oxidation, oxaloacetate => 2-oxoglutarate (M00010)
  Citrate cycle, second carbon oxidation, 2-oxoglutarate => oxaloacetate (M00011)
  Glycolysis, core module involving three-carbon compounds (M00002)
  PRPP biosynthesis, ribose-5P => PRPP (M00005)
  Glycolysis (Embden-Meyerhof pathway), glucose => pyruvate (M00001)
  Pentose phosphate pathway, non-oxidative phase, fructose-6P => ribose-5P (M00007)
  Entner-Doudoroff pathway, glucose-6P => glyceraldehyde-3P + pyruvate (M00008)
  Citrate cycle (TCA cycle, Krebs cycle) (M00009)
  Ethylmalonyl pathway (M00373)
  Propanoyl-CoA metabolism, propanoyl-CoA => succinyl-CoA (M00741)
  Glycine cleavage system (M00621)
  Phosphate acetyltransferase-acetate kinase pathway, acetyl-CoA => acetate (M00579)
  Pyruvate oxidation, pyruvate => acetyl-CoA (M00307)
  CAM (Crassulacean acid metabolism), light (M00169)
